blankName (saracardoso/Metabolic_Models): Transport reactions (part 20 of 21)
Organism: Homo sapiens
4034 reactions and 586 genes.

3802. N-Acetylneuraminate Proton Symport, EC 3.1.4.12
   H+ [extracellular] + N-acetylneuraminate [extracellular] -> H+ [cytosol] + N-acetylneuraminate [cytosol]
   Evidence: PMID 21749716 Closed in the default model.

3803. N-Acetylneuraminate Export
   N-acetylneuraminate [cytosol] -> N-acetylneuraminate [extracellular]
   Evidence: PMID 25901891

3804. Transport of 1-Phosphatidyl-1D-Myo-Inositol
   PI pool [cytosol] -> PI pool [extracellular]
   Evidence: PMID 8145081 Closed in the default model.

3805. Transport of 1-Phosphatidyl-1D-Myo-Inositol, Vescicular, EC 3.6.3.44, 3.6.3.1
   PI pool [extracellular] -> PI pool [cytosol]
   Evidence: PMID 10856719

3806. Transport of 1-Palmitoylglycerophosphoinositol
   1-Palmitoylglycerophosphoinositol [cytosol] -> 1-Palmitoylglycerophosphoinositol [extracellular]
   Evidence: PMID 8145081 Closed in the default model.

3807. Transport of 1-Palmitoylglycerophosphoinositol, Vescicular
   1-Palmitoylglycerophosphoinositol [extracellular] -> 1-Palmitoylglycerophosphoinositol [cytosol]
   Evidence: PMID 10856719 Closed in the default model.

3808. Transport of 1-Arachidonoylglycerophosphoinositol
   1-Arachidonoylglycerophosphoinositol [cytosol] -> 1-Arachidonoylglycerophosphoinositol [extracellular]
   Evidence: PMID 8145081 Closed in the default model.

3809. Transport of 1-Arachidonoylglycerophosphoinositol, Vescicular
   1-Arachidonoylglycerophosphoinositol [extracellular] -> 1-Arachidonoylglycerophosphoinositol [cytosol]
   Evidence: PMID 10856719 Closed in the default model.

3810. Transport of 1-Stearoylglycerophosphoinositol
   1-Stearoylglycerophosphoinositol [cytosol] -> 1-Stearoylglycerophosphoinositol [extracellular]
   Evidence: PMID 8145081 Closed in the default model.

3811. Transport of 1-Stearoylglycerophosphoinositol, Vescicular
   1-Stearoylglycerophosphoinositol [extracellular] -> 1-Stearoylglycerophosphoinositol [cytosol]
   Evidence: PMID 10856719 Closed in the default model.

3812. Transport of 1-Docosahexenoylglycerophosphocholine (Delta 4, 7, 10, 13, 16, 19), Sn1-Lpc (22:6), EC 3.6.3.44, 3.6.3.1
   ATP [cytosol] + H2O [cytosol] + 1-Docosahexenoylglycerophosphocholine (Delta 4, 7, 10, 13, 16, 19), Sn1-Lpc (22:6) [cytosol] -> ADP [cytosol] + H+ [cytosol] + Pi [cytosol] + 1-Docosahexenoylglycerophosphocholine (Delta 4, 7, 10, 13, 16, 19), Sn1-Lpc (22:6) [extracellular]
   Genes: ABCB4 or ATP8B1 or ATP8B2 or ABCA1 or ATP10A
   Evidence: PMID 9070263, 11355874, 25947375 Closed in the default model.

3813. Transport of 1-Docosahexenoylglycerophosphocholine (Delta 4, 7, 10, 13, 16, 19), Sn1-Lpc (22:6), Vescicular, EC 3.6.3.44, 3.6.3.1
   1-Docosahexenoylglycerophosphocholine (Delta 4, 7, 10, 13, 16, 19), Sn1-Lpc (22:6) [extracellular] -> 1-Docosahexenoylglycerophosphocholine (Delta 4, 7, 10, 13, 16, 19), Sn1-Lpc (22:6) [cytosol]
   Evidence: PMID 10856719 Closed in the default model.

3814. Transport of 2-Linoleoylglycerophosphocholine, EC 3.6.3.44, 3.6.3.1
   ATP [cytosol] + H2O [cytosol] + 2-Linoleoylglycerophosphocholine [cytosol] -> ADP [cytosol] + H+ [cytosol] + Pi [cytosol] + 2-Linoleoylglycerophosphocholine [extracellular]
   Genes: ABCB4 or ATP8B1 or ATP8B2 or ABCA1 or ATP10A
   Evidence: PMID 9070263, 11355874, 25947375 Closed in the default model.

3815. Transport of 2-Linoleoylglycerophosphocholine, Vescicular
   2-Linoleoylglycerophosphocholine [extracellular] -> 2-Linoleoylglycerophosphocholine [cytosol]
   Evidence: PMID 10856719 Closed in the default model.

3816. Transport of 2-Oleoylglycerophosphocholine, EC 3.6.3.44, 3.6.3.1
   ATP [cytosol] + H2O [cytosol] + 2-Oleoylglycerophosphocholine [cytosol] -> ADP [cytosol] + H+ [cytosol] + Pi [cytosol] + 2-Oleoylglycerophosphocholine [extracellular]
   Genes: ABCB4 or ATP8B1 or ATP8B2 or ABCA1 or ATP10A
   Evidence: PMID 9070263, 11355874, 25947375 Closed in the default model.

3817. Transport of 2-Oleoylglycerophosphocholine, Vescicular
   2-Oleoylglycerophosphocholine [extracellular] -> 2-Oleoylglycerophosphocholine [cytosol]
   Evidence: PMID 10856719 Closed in the default model.

3818. Transport of 2-Stearoylglycerophosphocholine, EC 3.6.3.44, 3.6.3.1
   ATP [cytosol] + H2O [cytosol] + 2-Stearoylglycerophosphocholine [cytosol] -> ADP [cytosol] + H+ [cytosol] + Pi [cytosol] + 2-Stearoylglycerophosphocholine [extracellular]
   Genes: ABCB4 or ATP8B1 or ATP8B2 or ABCA1 or ATP10A
   Evidence: PMID 9070263, 11355874, 25947375 Closed in the default model.

3819. Transport of 2-Stearoylglycerophosphocholine, Vescicular
   2-Stearoylglycerophosphocholine [extracellular] -> 2-Stearoylglycerophosphocholine [cytosol]
   Evidence: PMID 10856719 Closed in the default model.

3820. Transport of 1-Arachidonoyl-Glycero-3-Phosphocholine, EC 3.6.3.44, 3.6.3.1
   ATP [cytosol] + H2O [cytosol] + 1-Arachidonoyl-Glycero-3-Phosphocholine [cytosol] -> ADP [cytosol] + H+ [cytosol] + Pi [cytosol] + 1-Arachidonoyl-Glycero-3-Phosphocholine [extracellular]
   Genes: ABCB4 or ATP8B1 or ATP8B2 or ABCA1 or ATP10A
   Evidence: PMID 9070263, 11355874, 25947375 Closed in the default model.

3821. Transport of 1-Arachidonoyl-Glycero-3-Phosphocholine, Vescicular
   1-Arachidonoyl-Glycero-3-Phosphocholine [extracellular] -> 1-Arachidonoyl-Glycero-3-Phosphocholine [cytosol]
   Evidence: PMID 10856719 Closed in the default model.

3822. Transport of 1-Docosahexaenoylglycerophosphocholine, EC 3.6.3.44, 3.6.3.1
   ATP [cytosol] + H2O [cytosol] + 1-Docosahexaenoylglycerophosphocholine [cytosol] -> ADP [cytosol] + H+ [cytosol] + Pi [cytosol] + 1-Docosahexaenoylglycerophosphocholine [extracellular]
   Genes: ABCB4 or ATP8B1 or ATP8B2 or ABCA1 or ATP10A
   Evidence: PMID 9070263, 11355874, 25947375 Closed in the default model.

3823. Transport of 1-Docosahexaenoylglycerophosphocholine, Vescicular
   1-Docosahexaenoylglycerophosphocholine [extracellular] -> 1-Docosahexaenoylglycerophosphocholine [cytosol]
   Evidence: PMID 10856719 Closed in the default model.

3824. Transport of 1-Eicosadienoylglycerophosphocholine (Delta 11, 14), EC 3.6.3.44, 3.6.3.1
   ATP [cytosol] + H2O [cytosol] + 1-Eicosadienoylglycerophosphocholine (Delta 11,14) [cytosol] -> ADP [cytosol] + H+ [cytosol] + Pi [cytosol] + 1-Eicosadienoylglycerophosphocholine (Delta 11,14) [extracellular]
   Genes: ABCB4 or ATP8B1 or ATP8B2 or ABCA1 or ATP10A
   Evidence: PMID 9070263, 11355874, 25947375 Closed in the default model.

3825. Transport of 1-Eicosadienoylglycerophosphocholine (Delta 11, 14), Vescicular
   1-Eicosadienoylglycerophosphocholine (Delta 11,14) [extracellular] -> 1-Eicosadienoylglycerophosphocholine (Delta 11,14) [cytosol]
   Evidence: PMID 10856719 Closed in the default model.

3826. Transport of 1-Eicosatrienoylglycerophosphocholine (Delta 11, 14, 17), EC 3.6.3.44, 3.6.3.1
   ATP [cytosol] + H2O [cytosol] + 1-Eicosatrienoylglycerophosphocholine (Delta 11, 14, 17) [cytosol] -> ADP [cytosol] + H+ [cytosol] + Pi [cytosol] + 1-Eicosatrienoylglycerophosphocholine (Delta 11, 14, 17) [extracellular]
   Genes: ABCB4 or ATP8B1 or ATP8B2 or ABCA1 or ATP10A
   Evidence: PMID 9070263, 11355874, 25947375 Closed in the default model.

3827. Transport of 1-Eicosatrienoylglycerophosphocholine (Delta 11, 14, 17), Vescicular
   1-Eicosatrienoylglycerophosphocholine (Delta 11, 14, 17) [extracellular] -> 1-Eicosatrienoylglycerophosphocholine (Delta 11, 14, 17) [cytosol]
   Evidence: PMID 10856719 Closed in the default model.

3828. Transport of 1-Heptadecanoylglycerophosphocholine, EC 3.6.3.44, 3.6.3.1
   ATP [cytosol] + H2O [cytosol] + 1-Heptadecanoylglycerophosphocholine [cytosol] -> ADP [cytosol] + H+ [cytosol] + Pi [cytosol] + 1-Heptadecanoylglycerophosphocholine [extracellular]
   Genes: ABCB4 or ATP8B1 or ATP8B2 or ABCA1 or ATP10A
   Evidence: PMID 9070263, 11355874, 25947375 Closed in the default model.

3829. Transport of 1-Heptadecanoylglycerophosphocholine, Vescicular
   1-Heptadecanoylglycerophosphocholine [extracellular] -> 1-Heptadecanoylglycerophosphocholine [cytosol]
   Evidence: PMID 10856719 Closed in the default model.

3830. Transport of 1-Linoleoylglycerophosphocholine (Delta 9, 12), EC 3.6.3.44, 3.6.3.1
   ATP [cytosol] + H2O [cytosol] + 1-Linoleoylglycerophosphocholine (Delta 9,12) [cytosol] -> ADP [cytosol] + H+ [cytosol] + Pi [cytosol] + 1-Linoleoylglycerophosphocholine (Delta 9,12) [extracellular]
   Genes: ABCB4 or ATP8B1 or ATP8B2 or ABCA1 or ATP10A
   Evidence: PMID 9070263, 11355874, 25947375 Closed in the default model.

3831. Transport of 1-Linoleoylglycerophosphocholine (Delta 9, 12), Vescicular, EC 3.6.3.44, 3.6.3.1
   1-Linoleoylglycerophosphocholine (Delta 9,12) [extracellular] -> 1-Linoleoylglycerophosphocholine (Delta 9,12) [cytosol]
   Evidence: PMID 10856719 Closed in the default model.

3832. Transport of 1-Myristoylglycerophosphocholine, EC 3.6.3.44, 3.6.3.1
   ATP [cytosol] + H2O [cytosol] + 1-Myristoylglycerophosphocholine [cytosol] -> ADP [cytosol] + H+ [cytosol] + Pi [cytosol] + 1-Myristoylglycerophosphocholine [extracellular]
   Genes: ABCB4 or ATP8B1 or ATP8B2 or ABCA1 or ATP10A
   Evidence: PMID 9070263, 11355874, 25947375 Closed in the default model.

3833. Transport of 1-Myristoylglycerophosphocholine, Vescicular
   1-Myristoylglycerophosphocholine [extracellular] -> 1-Myristoylglycerophosphocholine [cytosol]
   Evidence: PMID 10856719 Closed in the default model.

3834. Transport of 1-Pentadecanoylglycerophosphocholine, Sn1-Lpc (15:0), EC 3.6.3.44, 3.6.3.1
   ATP [cytosol] + H2O [cytosol] + 1-Pentadecanoylglycerophosphocholine, Sn1-Lpc (15:0) [cytosol] -> ADP [cytosol] + H+ [cytosol] + Pi [cytosol] + 1-Pentadecanoylglycerophosphocholine, Sn1-Lpc (15:0) [extracellular]
   Genes: ABCB4 or ATP8B1 or ATP8B2 or ABCA1 or ATP10A
   Evidence: PMID 9070263, 11355874, 25947375 Closed in the default model.

3835. Transport of 1-Pentadecanoylglycerophosphocholine, Sn1-Lpc (15:0), Vescicular
   1-Pentadecanoylglycerophosphocholine, Sn1-Lpc (15:0) [extracellular] -> 1-Pentadecanoylglycerophosphocholine, Sn1-Lpc (15:0) [cytosol]
   Evidence: PMID 10856719 Closed in the default model.

3836. Transport of 1-Octadeca-Trienoylglycerophosphocholine, Sn1-Lpc (18:3, Delta 9, 12, 15), EC 3.6.3.44, 3.6.3.1
   ATP [cytosol] + H2O [cytosol] + 1-Octadeca-Trienoylglycerophosphocholine, Sn1-Lpc (18:3, Delta 9, 12, 15) [cytosol] -> ADP [cytosol] + H+ [cytosol] + Pi [cytosol] + 1-Octadeca-Trienoylglycerophosphocholine, Sn1-Lpc (18:3, Delta 9, 12, 15) [extracellular]
   Genes: ABCB4 or ATP8B1 or ATP8B2 or ABCA1 or ATP10A
   Evidence: PMID 9070263, 11355874, 25947375 Closed in the default model.

3837. Transport of 1-Octadeca-Trienoylglycerophosphocholine, Sn1-Lpc (18:3, Delta 9, 12, 15), Vescicular
   1-Octadeca-Trienoylglycerophosphocholine, Sn1-Lpc (18:3, Delta 9, 12, 15) [extracellular] -> 1-Octadeca-Trienoylglycerophosphocholine, Sn1-Lpc (18:3, Delta 9, 12, 15) [cytosol]
   Evidence: PMID 10856719 Closed in the default model.

3838. Transport of 1-Octadeca-Trienoylglycerophosphocholine, Sn1-Lpc (18:3, Delta 6, 9, 12), EC 3.6.3.44, 3.6.3.1
   ATP [cytosol] + H2O [cytosol] + 1-Octadeca-Trienoylglycerophosphocholine, Sn1-Lpc (18:3, Delta 6, 9, 12) [cytosol] -> ADP [cytosol] + H+ [cytosol] + Pi [cytosol] + 1-Octadeca-Trienoylglycerophosphocholine, Sn1-Lpc (18:3, Delta 6, 9, 12) [extracellular]
   Genes: ABCB4 or ATP8B1 or ATP8B2 or ABCA1 or ATP10A
   Evidence: PMID 9070263, 11355874, 25947375 Closed in the default model.

3839. Transport of 1-Octadeca-Trienoylglycerophosphocholine, Sn1-Lpc (18:3, Delta 6, 9, 12), Vescicular
   1-Octadeca-Trienoylglycerophosphocholine, Sn1-Lpc (18:3, Delta 6, 9, 12) [extracellular] -> 1-Octadeca-Trienoylglycerophosphocholine, Sn1-Lpc (18:3, Delta 6, 9, 12) [cytosol]
   Evidence: PMID 10856719 Closed in the default model.

3840. Transport of 1-NoNADecanoylglycerophosphocholine, Sn1-Lpc (19:0), EC 3.6.3.44, 3.6.3.1
   ATP [cytosol] + H2O [cytosol] + 1-Nonadecanoylglycerophosphocholine, Sn1-Lpc (19:0) [cytosol] -> ADP [cytosol] + H+ [cytosol] + Pi [cytosol] + 1-Nonadecanoylglycerophosphocholine, Sn1-Lpc (19:0) [extracellular]
   Genes: ABCB4 or ATP8B1 or ATP8B2 or ABCA1 or ATP10A
   Evidence: PMID 9070263, 11355874, 25947375 Closed in the default model.

3841. Transport of 1-NoNADecanoylglycerophosphocholine, Sn1-Lpc (19:0), Vescicular, EC 3.6.3.44, 3.6.3.1
   1-Nonadecanoylglycerophosphocholine, Sn1-Lpc (19:0) [extracellular] -> 1-Nonadecanoylglycerophosphocholine, Sn1-Lpc (19:0) [cytosol]
   Evidence: PMID 10856719 Closed in the default model.

3842. Transport of 1-Eicosenoylglycerophosphocholine (Delta 11) , Sn1-Lpc (20:1), EC 3.6.3.44, 3.6.3.1
   ATP [cytosol] + H2O [cytosol] + 1-Eicosenoylglycerophosphocholine (Delta 11) ,Sn1-Lpc (20:1) [cytosol] -> ADP [cytosol] + H+ [cytosol] + Pi [cytosol] + 1-Eicosenoylglycerophosphocholine (Delta 11) ,Sn1-Lpc (20:1) [extracellular]
   Genes: ABCB4 or ATP8B1 or ATP8B2 or ABCA1 or ATP10A
   Evidence: PMID 9070263, 11355874, 25947375 Closed in the default model.

3843. Transport of 1-Eicosenoylglycerophosphocholine (Delta 11) , Sn1-Lpc (20:1), Vescicular, EC 3.6.3.44, 3.6.3.1
   1-Eicosenoylglycerophosphocholine (Delta 11) ,Sn1-Lpc (20:1) [extracellular] -> 1-Eicosenoylglycerophosphocholine (Delta 11) ,Sn1-Lpc (20:1) [cytosol]
   Evidence: PMID 10856719 Closed in the default model.

3844. Transport of 1-Dihomo-Linolenoylglycerophosphocholine (20:3, Delta 8, 11, 14), Lysopc A C20:3, EC 3.6.3.44, 3.6.3.1
   ATP [cytosol] + H2O [cytosol] + 1-Dihomo-Linolenoylglycerophosphocholine (20:3, Delta 8, 11, 14), Lysopc A C20:3 [cytosol] -> ADP [cytosol] + H+ [cytosol] + Pi [cytosol] + 1-Dihomo-Linolenoylglycerophosphocholine (20:3, Delta 8, 11, 14), Lysopc A C20:3 [extracellular]
   Genes: ABCB4 or ATP8B1 or ATP8B2 or ABCA1 or ATP10A
   Evidence: PMID 9070263, 11355874, 25947375 Closed in the default model.

3845. Transport of 1-Dihomo-Linolenoylglycerophosphocholine (20:3, Delta 8, 11, 14), Lysopc A C20:3, Vescicular, EC 3.6.3.44, 3.6.3.1
   1-Dihomo-Linolenoylglycerophosphocholine (20:3, Delta 8, 11, 14), Lysopc A C20:3 [extracellular] -> 1-Dihomo-Linolenoylglycerophosphocholine (20:3, Delta 8, 11, 14), Lysopc A C20:3 [cytosol]
   Evidence: PMID 10856719 Closed in the default model.

3846. Transport of 1-Eicosatetraenoylglycerophosphocholine (Delta 8, 11, 14, 17), Sn1-Lpc (20:4), EC 3.6.3.44, 3.6.3.1
   ATP [cytosol] + H2O [cytosol] + 1-Eicosatetraenoylglycerophosphocholine (Delta 8, 11, 14, 17), Sn1-Lpc (20:4) [cytosol] -> ADP [cytosol] + H+ [cytosol] + Pi [cytosol] + 1-Eicosatetraenoylglycerophosphocholine (Delta 8, 11, 14, 17), Sn1-Lpc (20:4) [extracellular]
   Genes: ABCB4 or ATP8B1 or ATP8B2 or ABCA1 or ATP10A
   Evidence: PMID 9070263, 11355874, 25947375 Closed in the default model.

3847. Transport of 1-Eicosatetraenoylglycerophosphocholine (Delta 8, 11, 14, 17), Sn1-Lpc (20:4), Vescicular, EC 3.6.3.44, 3.6.3.1
   1-Eicosatetraenoylglycerophosphocholine (Delta 8, 11, 14, 17), Sn1-Lpc (20:4) [extracellular] -> 1-Eicosatetraenoylglycerophosphocholine (Delta 8, 11, 14, 17), Sn1-Lpc (20:4) [cytosol]
   Evidence: PMID 10856719 Closed in the default model.

3848. Transport of 1-Eicosapentenoylglycerophosphocholine (Delta 5, 8, 11, 14, 17), Sn1-Lpc (20:5), EC 3.6.3.44, 3.6.3.1
   ATP [cytosol] + H2O [cytosol] + 1-Eicosapentenoylglycerophosphocholine (Delta 5, 8, 11, 14, 17), Sn1-Lpc (20:5) [cytosol] -> ADP [cytosol] + H+ [cytosol] + Pi [cytosol] + 1-Eicosapentenoylglycerophosphocholine (Delta 5, 8, 11, 14, 17), Sn1-Lpc (20:5) [extracellular]
   Genes: ABCB4 or ATP8B1 or ATP8B2 or ABCA1 or ATP10A
   Evidence: PMID 9070263, 11355874, 25947375 Closed in the default model.

3849. Transport of 1-Eicosapentenoylglycerophosphocholine (Delta 5, 8, 11, 14, 17), Sn1-Lpc (20:5), Vescicular, EC 3.6.3.44, 3.6.3.1
   1-Eicosapentenoylglycerophosphocholine (Delta 5, 8, 11, 14, 17), Sn1-Lpc (20:5) [extracellular] -> 1-Eicosapentenoylglycerophosphocholine (Delta 5, 8, 11, 14, 17), Sn1-Lpc (20:5) [cytosol]
   Evidence: PMID 10856719 Closed in the default model.

3850. Transport of 1-Docosatetraenoylglycerophosphocholine (Delta 7, 10, 13, 16), Sn1-Lpc (22:4), EC 3.6.3.44, 3.6.3.1
   ATP [cytosol] + H2O [cytosol] + 1-Docosatetraenoylglycerophosphocholine (Delta 7, 10, 13, 16), Sn1-Lpc (22:4) [cytosol] -> ADP [cytosol] + H+ [cytosol] + Pi [cytosol] + 1-Docosatetraenoylglycerophosphocholine (Delta 7, 10, 13, 16), Sn1-Lpc (22:4) [extracellular]
   Genes: ABCB4 or ATP8B1 or ATP8B2 or ABCA1 or ATP10A
   Evidence: PMID 9070263, 11355874, 25947375 Closed in the default model.

3851. Transport of 1-Docosatetraenoylglycerophosphocholine (Delta 7, 10, 13, 16), Sn1-Lpc (22:4), Vescicular, EC 3.6.3.44, 3.6.3.1
   1-Docosatetraenoylglycerophosphocholine (Delta 7, 10, 13, 16), Sn1-Lpc (22:4) [extracellular] -> 1-Docosatetraenoylglycerophosphocholine (Delta 7, 10, 13, 16), Sn1-Lpc (22:4) [cytosol]
   Evidence: PMID 10856719 Closed in the default model.

3852. Transport of 1-Docosapentenoylglycerophosphocholine (Delta 7, 10, 13, 16, 19), Sn1-Lpc (22:5)-W3, EC 3.6.3.44, 3.6.3.1
   ATP [cytosol] + H2O [cytosol] + 1-Docosapentenoylglycerophosphocholine (Delta 7, 10, 13, 16, 19), Sn1-Lpc (22:5)-W3 [cytosol] -> ADP [cytosol] + H+ [cytosol] + Pi [cytosol] + 1-Docosapentenoylglycerophosphocholine (Delta 7, 10, 13, 16, 19), Sn1-Lpc (22:5)-W3 [extracellular]
   Genes: ABCB4 or ATP8B1 or ATP8B2 or ABCA1 or ATP10A
   Evidence: PMID 9070263, 11355874, 25947375 Closed in the default model.

3853. Transport of 1-Docosapentenoylglycerophosphocholine (Delta 7, 10, 13, 16, 19), Sn1-Lpc (22:5)-W3, Vescicular, EC 3.6.3.44, 3.6.3.1
   1-Docosapentenoylglycerophosphocholine (Delta 7, 10, 13, 16, 19), Sn1-Lpc (22:5)-W3 [extracellular] -> 1-Docosapentenoylglycerophosphocholine (Delta 7, 10, 13, 16, 19), Sn1-Lpc (22:5)-W3 [cytosol]
   Evidence: PMID 10856719 Closed in the default model.

3854. Transport of 1-Docosapentenoylglycerophosphocholine (Delta 4, 7, 10, 13, 16), Sn1-Lpc (22:5)-W6, EC 3.6.3.44, 3.6.3.1
   ATP [cytosol] + H2O [cytosol] + 1-Docosapentenoylglycerophosphocholine (Delta 4, 7, 10, 13, 16), Sn1-Lpc (22:5)-W6 [cytosol] -> ADP [cytosol] + H+ [cytosol] + Pi [cytosol] + 1-Docosapentenoylglycerophosphocholine (Delta 4, 7, 10, 13, 16), Sn1-Lpc (22:5)-W6 [extracellular]
   Genes: ABCB4 or ATP8B1 or ATP8B2 or ABCA1 or ATP10A
   Evidence: PMID 9070263, 11355874, 25947375 Closed in the default model.

3855. Transport of 1-Docosapentenoylglycerophosphocholine (Delta 4, 7, 10, 13, 16), Sn1-Lpc (22:5)-W6, Vescicular, EC 3.6.3.44, 3.6.3.1
   1-Docosapentenoylglycerophosphocholine (Delta 4, 7, 10, 13, 16), Sn1-Lpc (22:5)-W6 [extracellular] -> 1-Docosapentenoylglycerophosphocholine (Delta 4, 7, 10, 13, 16), Sn1-Lpc (22:5)-W6 [cytosol]
   Evidence: PMID 10856719 Closed in the default model.

3856. Transport of 1-Lignocericylglycerophosphocholine (24:0), Lysopc A C24, EC 3.6.3.44, 3.6.3.1
   ATP [cytosol] + H2O [cytosol] + 1-Lignocericylglycerophosphocholine (24:0), Lysopc A C24 [cytosol] -> ADP [cytosol] + H+ [cytosol] + Pi [cytosol] + 1-Lignocericylglycerophosphocholine (24:0), Lysopc A C24 [extracellular]
   Genes: ABCB4 or ATP8B1 or ATP8B2 or ABCA1 or ATP10A
   Evidence: PMID 9070263, 11355874, 25947375 Closed in the default model.

3857. Transport of 1-Lignocericylglycerophosphocholine (24:0), Lysopc A C24, Vescicular, EC 3.6.3.44, 3.6.3.1
   1-Lignocericylglycerophosphocholine (24:0), Lysopc A C24 [extracellular] -> 1-Lignocericylglycerophosphocholine (24:0), Lysopc A C24 [cytosol]
   Evidence: PMID 10856719 Closed in the default model.

3858. Transport of 1-Oleoylglycerophosphocholine (Delta 9), EC 3.6.3.44, 3.6.3.1
   ATP [cytosol] + H2O [cytosol] + 1-Oleoylglycerophosphocholine (Delta 9) [cytosol] -> ADP [cytosol] + H+ [cytosol] + Pi [cytosol] + 1-Oleoylglycerophosphocholine (Delta 9) [extracellular]
   Genes: ABCB4 or ATP8B1 or ATP8B2 or ABCA1 or ATP10A
   Evidence: PMID 9070263, 11355874, 25947375 Closed in the default model.

3859. Transport of 1-Oleoylglycerophosphocholine (Delta 9), Vescicular, EC 3.6.3.44, 3.6.3.1
   1-Oleoylglycerophosphocholine (Delta 9) [extracellular] -> 1-Oleoylglycerophosphocholine (Delta 9) [cytosol]
   Evidence: PMID 10856719 Closed in the default model.

3860. Transport of 1-Palmitoleoylglycerophosphocholine (Delta 9), EC 3.6.3.44, 3.6.3.1
   ATP [cytosol] + H2O [cytosol] + 1-Palmitoleoylglycerophosphocholine (Delta 9) [cytosol] -> ADP [cytosol] + H+ [cytosol] + Pi [cytosol] + 1-Palmitoleoylglycerophosphocholine (Delta 9) [extracellular]
   Genes: ABCB4 or ATP8B1 or ATP8B2 or ABCA1 or ATP10A
   Evidence: PMID 9070263, 11355874, 25947375 Closed in the default model.

3861. Transport of 1-Palmitoleoylglycerophosphocholine (Delta 9), Vescicular, EC 3.6.3.44, 3.6.3.1
   1-Palmitoleoylglycerophosphocholine (Delta 9) [extracellular] -> 1-Palmitoleoylglycerophosphocholine (Delta 9) [cytosol]
   Evidence: PMID 10856719 Closed in the default model.

3862. Transport of 1-Stearoylglycerophosphocholine, EC 3.6.3.44, 3.6.3.1
   ATP [cytosol] + H2O [cytosol] + 1-Stearoylglycerophosphocholine [cytosol] -> ADP [cytosol] + H+ [cytosol] + Pi [cytosol] + 1-Stearoylglycerophosphocholine [extracellular]
   Genes: ABCB4 or ATP8B1 or ATP8B2 or ABCA1 or ATP10A
   Evidence: PMID 9070263, 11355874, 25947375 Closed in the default model.

3863. Transport of 1-Stearoylglycerophosphocholine, Vescicular, EC 3.6.3.44, 3.6.3.1
   1-Stearoylglycerophosphocholine [extracellular] -> 1-Stearoylglycerophosphocholine [cytosol]
   Evidence: PMID 10856719 Closed in the default model.

3864. Transport of 1-Didecanoylglycerophosphoethanolamine (C12:0 Pe), EC 3.6.3.1
   ATP [cytosol] + H2O [cytosol] + 1-Didecanoylglycerophosphoethanolamine (C12:0 Pe) [cytosol] -> ADP [cytosol] + H+ [cytosol] + Pi [cytosol] + 1-Didecanoylglycerophosphoethanolamine (C12:0 Pe) [extracellular]
   Genes: ATP11A or ATP11C
   Evidence: PMID 25947375 Closed in the default model.

3865. Transport of 1-Didecanoylglycerophosphoethanolamine (C12:0 Pe), Vescicular, EC 3.6.3.44, 3.6.3.1
   1-Didecanoylglycerophosphoethanolamine (C12:0 Pe) [extracellular] -> 1-Didecanoylglycerophosphoethanolamine (C12:0 Pe) [cytosol]
   Evidence: PMID 10856719 Closed in the default model.

3866. Transport of 1-Tridecanoylglycerophosphoethanolamine (C13:0 Pe), EC 3.6.3.1
   ATP [cytosol] + H2O [cytosol] + 1-Tridecanoylglycerophosphoethanolamine (C13:0 Pe) [cytosol] -> ADP [cytosol] + H+ [cytosol] + Pi [cytosol] + 1-Tridecanoylglycerophosphoethanolamine (C13:0 Pe) [extracellular]
   Genes: ATP11A or ATP11C
   Evidence: PMID 25947375 Closed in the default model.

3867. Transport of 1-Tridecanoylglycerophosphoethanolamine (C13:0 Pe), Vescicular, EC 3.6.3.44, 3.6.3.1
   1-Tridecanoylglycerophosphoethanolamine (C13:0 Pe) [extracellular] -> 1-Tridecanoylglycerophosphoethanolamine (C13:0 Pe) [cytosol]
   Evidence: PMID 10856719 Closed in the default model.

3868. Transport of 1-Myristoylglycerophosphoethanolamine (C14:0 Pe), EC 3.6.3.1
   ATP [cytosol] + H2O [cytosol] + 1-Myristoylglycerophosphoethanolamine (C14:0 Pe) [cytosol] -> ADP [cytosol] + H+ [cytosol] + Pi [cytosol] + 1-Myristoylglycerophosphoethanolamine (C14:0 Pe) [extracellular]
   Genes: ATP11A or ATP11C
   Evidence: PMID 25947375 Closed in the default model.

3869. Transport of 1-Myristoylglycerophosphoethanolamine (C14:0 Pe), Vescicular, EC 3.6.3.44, 3.6.3.1
   1-Myristoylglycerophosphoethanolamine (C14:0 Pe) [extracellular] -> 1-Myristoylglycerophosphoethanolamine (C14:0 Pe) [cytosol]
   Evidence: PMID 10856719 Closed in the default model.

3870. Transport of 1-Pentadecanoylglycerophosphoethanolamine (C15:0 Pe), EC 3.6.3.1
   ATP [cytosol] + H2O [cytosol] + 1-Pentadecanoylglycerophosphoethanolamine (C15:0 Pe) [cytosol] -> ADP [cytosol] + H+ [cytosol] + Pi [cytosol] + 1-Pentadecanoylglycerophosphoethanolamine (C15:0 Pe) [extracellular]
   Genes: ATP11A or ATP11C
   Evidence: PMID 25947375 Closed in the default model.

3871. Transport of 1-Pentadecanoylglycerophosphoethanolamine (C15:0 Pe), Vescicular, EC 3.6.3.44, 3.6.3.1
   1-Pentadecanoylglycerophosphoethanolamine (C15:0 Pe) [extracellular] -> 1-Pentadecanoylglycerophosphoethanolamine (C15:0 Pe) [cytosol]
   Evidence: PMID 10856719 Closed in the default model.

3872. Transport of 1-Hexadecenoylglycerophosphoethanolamine (C16:1 Pe, Delta 9), EC 3.6.3.1
   ATP [cytosol] + H2O [cytosol] + 1-Hexadecenoylglycerophosphoethanolamine (C16:1 Pe, Delta 9) [cytosol] -> ADP [cytosol] + H+ [cytosol] + Pi [cytosol] + 1-Hexadecenoylglycerophosphoethanolamine (C16:1 Pe, Delta 9) [extracellular]
   Genes: ATP11A or ATP11C
   Evidence: PMID 25947375 Closed in the default model.

3873. Transport of 1-Hexadecenoylglycerophosphoethanolamine (C16:1 Pe, Delta 9), Vescicular, EC 3.6.3.44, 3.6.3.1
   1-Hexadecenoylglycerophosphoethanolamine (C16:1 Pe, Delta 9) [extracellular] -> 1-Hexadecenoylglycerophosphoethanolamine (C16:1 Pe, Delta 9) [cytosol]
   Evidence: PMID 10856719 Closed in the default model.

3874. Transport of 1-Heptadecanoylglycerophosphoethanolamine (C17:0 Pe), EC 3.6.3.1
   ATP [cytosol] + H2O [cytosol] + 1-Heptadecanoylglycerophosphoethanolamine (C17:0 Pe) [cytosol] -> ADP [cytosol] + H+ [cytosol] + Pi [cytosol] + 1-Heptadecanoylglycerophosphoethanolamine (C17:0 Pe) [extracellular]
   Genes: ATP11A or ATP11C
   Evidence: PMID 25947375 Closed in the default model.

3875. Transport of 1-Heptadecanoylglycerophosphoethanolamine (C17:0 Pe), Vescicular, EC 3.6.3.44, 3.6.3.1
   1-Heptadecanoylglycerophosphoethanolamine (C17:0 Pe) [extracellular] -> 1-Heptadecanoylglycerophosphoethanolamine (C17:0 Pe) [cytosol]
   Evidence: PMID 10856719 Closed in the default model.

3876. 1-Eicosatrienoylglycerophosphoethanolamine (Delta 11, 14, 17), Lpe (20:3), EC 3.6.3.1
   ATP [cytosol] + H2O [cytosol] + 1-Eicosatrienoylglycerophosphoethanolamine (Delta 11, 14, 17), Lpe (20:3) [cytosol] -> ADP [cytosol] + H+ [cytosol] + Pi [cytosol] + 1-Eicosatrienoylglycerophosphoethanolamine (Delta 11, 14, 17), Lpe (20:3) [extracellular]
   Genes: ATP11A or ATP11C
   Evidence: PMID 25947375 Closed in the default model.

3877. 1-Eicosatrienoylglycerophosphoethanolamine (Delta 11, 14, 17), Lpe (20:3), Vescicular, EC 3.6.3.44, 3.6.3.1
   1-Eicosatrienoylglycerophosphoethanolamine (Delta 11, 14, 17), Lpe (20:3) [extracellular] -> 1-Eicosatrienoylglycerophosphoethanolamine (Delta 11, 14, 17), Lpe (20:3) [cytosol]
   Evidence: PMID 10856719 Closed in the default model.

3878. Transport of 1-Docosahexenoylglyceroethanolamine (Delta 4, 7, 10, 13, 16, 19), Lpe (22:6), EC 3.6.3.1
   ATP [cytosol] + H2O [cytosol] + 1-Docosahexenoylglyceroethanolamine (Delta 4, 7, 10, 13, 16, 19), Lpe (22:6) [cytosol] -> ADP [cytosol] + H+ [cytosol] + Pi [cytosol] + 1-Docosahexenoylglyceroethanolamine (Delta 4, 7, 10, 13, 16, 19), Lpe (22:6) [extracellular]
   Genes: ATP11A or ATP11C
   Evidence: PMID 25947375 Closed in the default model.

3879. Transport of 1-Docosahexenoylglyceroethanolamine (Delta 4, 7, 10, 13, 16, 19), Lpe (22:6), Vescicular, EC 3.6.3.44, 3.6.3.1
   1-Docosahexenoylglyceroethanolamine (Delta 4, 7, 10, 13, 16, 19), Lpe (22:6) [extracellular] -> 1-Docosahexenoylglyceroethanolamine (Delta 4, 7, 10, 13, 16, 19), Lpe (22:6) [cytosol]
   Evidence: PMID 10856719 Closed in the default model.

3880. Transport of 2-Linoleoylglycerophosphoethanolamine, EC 3.6.3.1
   ATP [cytosol] + H2O [cytosol] + 2-Linoleoylglycerophosphoethanolamine [cytosol] -> ADP [cytosol] + H+ [cytosol] + Pi [cytosol] + 2-Linoleoylglycerophosphoethanolamine [extracellular]
   Genes: ATP11A or ATP11C
   Evidence: PMID 25947375 Closed in the default model.

3881. Transport of 2-Linoleoylglycerophosphoethanolamine, Vescicular, EC 3.6.3.44, 3.6.3.1
   2-Linoleoylglycerophosphoethanolamine [extracellular] -> 2-Linoleoylglycerophosphoethanolamine [cytosol]
   Evidence: PMID 10856719 Closed in the default model.

3882. Transport of 1-Arachidonoyl-Sn-Glycero-3-Phosphoethanolamine, EC 3.6.3.1
   ATP [cytosol] + H2O [cytosol] + 1-Arachidonoyl-Sn-Glycero-3-Phosphoethanolamine [cytosol] -> ADP [cytosol] + H+ [cytosol] + Pi [cytosol] + 1-Arachidonoyl-Sn-Glycero-3-Phosphoethanolamine [extracellular]
   Genes: ATP11A or ATP11C
   Evidence: PMID 25947375 Closed in the default model.

3883. Transport of 1-Arachidonoyl-Sn-Glycero-3-Phosphoethanolamine, Vescicular, EC 3.6.3.44, 3.6.3.1
   1-Arachidonoyl-Sn-Glycero-3-Phosphoethanolamine [extracellular] -> 1-Arachidonoyl-Sn-Glycero-3-Phosphoethanolamine [cytosol]
   Evidence: PMID 10856719 Closed in the default model.

3884. Transport of 1-Dihomo-Linolenoylglycerophosphoethanolamine (20:3, Delta 8, 11, 14), EC 3.6.3.1
   ATP [cytosol] + H2O [cytosol] + 1-Dihomo-Linolenoylglycerophosphoethanolamine (20:3, Delta 8, 11, 14) [cytosol] -> ADP [cytosol] + H+ [cytosol] + Pi [cytosol] + 1-Dihomo-Linolenoylglycerophosphoethanolamine (20:3, Delta 8, 11, 14) [extracellular]
   Genes: ATP11A or ATP11C
   Evidence: PMID 25947375 Closed in the default model.

3885. Transport of 1-Dihomo-Linolenoylglycerophosphoethanolamine (20:3, Delta 8, 11, 14), Vescicular, EC 3.6.3.44, 3.6.3.1
   1-Dihomo-Linolenoylglycerophosphoethanolamine (20:3, Delta 8, 11, 14) [extracellular] -> 1-Dihomo-Linolenoylglycerophosphoethanolamine (20:3, Delta 8, 11, 14) [cytosol]
   Evidence: PMID 10856719 Closed in the default model.

3886. Transport of 1-Linoleoylglycerophosphoethanolamine (Delta 9, 12), EC 3.6.3.1
   ATP [cytosol] + H2O [cytosol] + 1-Linoleoylglycerophosphoethanolamine (Delta 9,12) [cytosol] -> ADP [cytosol] + H+ [cytosol] + Pi [cytosol] + 1-Linoleoylglycerophosphoethanolamine (Delta 9,12) [extracellular]
   Genes: ATP11A or ATP11C
   Evidence: PMID 25947375 Closed in the default model.

3887. Transport of 1-Linoleoylglycerophosphoethanolamine (Delta 9, 12), Vescicular, EC 3.6.3.44, 3.6.3.1
   1-Linoleoylglycerophosphoethanolamine (Delta 9,12) [extracellular] -> 1-Linoleoylglycerophosphoethanolamine (Delta 9,12) [cytosol]
   Evidence: PMID 10856719 Closed in the default model.

3888. Transport of 1-Palmitoylglycerophosphoethanolamine, EC 3.6.3.1
   ATP [cytosol] + H2O [cytosol] + 1-Palmitoylglycerophosphoethanolamine [cytosol] -> ADP [cytosol] + H+ [cytosol] + Pi [cytosol] + 1-Palmitoylglycerophosphoethanolamine [extracellular]
   Genes: ATP11A or ATP11C
   Evidence: PMID 25947375 Closed in the default model.

3889. Transport of 1-Palmitoylglycerophosphoethanolamine, Vescicular, EC 3.6.3.1
   1-Palmitoylglycerophosphoethanolamine [extracellular] -> 1-Palmitoylglycerophosphoethanolamine [cytosol]
   Evidence: PMID 10856719 Closed in the default model.

3890. Transport of 1-Oleoylglycerophosphoethanolamine (Delta 9), EC 3.6.3.1
   ATP [cytosol] + H2O [cytosol] + 1-Oleoylglycerophosphoethanolamine (Delta 9) [cytosol] -> ADP [cytosol] + H+ [cytosol] + Pi [cytosol] + 1-Oleoylglycerophosphoethanolamine (Delta 9) [extracellular]
   Genes: ATP11A or ATP11C
   Evidence: PMID 25947375 Closed in the default model.

3891. Transport of 1-Oleoylglycerophosphoethanolamine (Delta 9), Vescicular, EC 3.6.3.1
   1-Oleoylglycerophosphoethanolamine (Delta 9) [extracellular] -> 1-Oleoylglycerophosphoethanolamine (Delta 9) [cytosol]
   Evidence: PMID 10856719 Closed in the default model.

3892. Transport of 1-Palmitoylglycerophosphocholine, EC 3.6.3.44, 3.6.3.1
   ATP [cytosol] + H2O [cytosol] + 1-Palmitoylglycerophosphocholine [cytosol] -> ADP [cytosol] + H+ [cytosol] + Pi [cytosol] + 1-Palmitoylglycerophosphocholine [extracellular]
   Genes: ABCB4 or ATP8B1 or ATP8B2 or ABCA1 or ATP10A
   Evidence: PMID 9070263, 11355874, 25947375 Closed in the default model.

3893. Transport of 1-Palmitoylglycerophosphocholine, Vescicular, EC 3.6.3.44, 3.6.3.1
   1-Palmitoylglycerophosphocholine [extracellular] -> 1-Palmitoylglycerophosphocholine [cytosol]
   Evidence: PMID 10856719 Closed in the default model.

3894. Transport of 1-Stearoylglycerophosphoethanolamine, EC 3.6.3.1
   ATP [cytosol] + H2O [cytosol] + 1-Stearoylglycerophosphoethanolamine [cytosol] -> ADP [cytosol] + H+ [cytosol] + Pi [cytosol] + 1-Stearoylglycerophosphoethanolamine [extracellular]
   Genes: ATP11A or ATP11C
   Evidence: PMID 25947375 Closed in the default model.

3895. Transport of 1-Stearoylglycerophosphoethanolamine, Vescicular, EC 3.6.3.1
   1-Stearoylglycerophosphoethanolamine [extracellular] -> 1-Stearoylglycerophosphoethanolamine [cytosol]
   Evidence: PMID 10856719 Closed in the default model.

3896. Transport of Sphingomyelin (D18:0/24:1)
   Sm (D18:0/24:1), Sphingomyelin [cytosol] -> Sm (D18:0/24:1), Sphingomyelin [extracellular] Closed in the default model.

3897. Transport of Sphingomyelin (D18:0/24:1) Vescicular Transport, EC 3.6.3.1
   Sm (D18:0/24:1), Sphingomyelin [extracellular] -> Sm (D18:0/24:1), Sphingomyelin [cytosol]
   Evidence: PMID 11581500, 10856719

3898. Transport of Sphingomyelin (D18:0/24:1), Active Transport, EC 3.6.3.44
   ATP [cytosol] + H2O [cytosol] + Sm (D18:0/24:1), Sphingomyelin [cytosol] -> ADP [cytosol] + H+ [cytosol] + Pi [cytosol] + Sm (D18:0/24:1), Sphingomyelin [extracellular]
   Genes: ABCB1 or ABCC1

3899. Transport of Sphingomyelin (D18:1/14:0)
   Sm (D18:1/14:0), Sphingomyelin [cytosol] -> Sm (D18:1/14:0), Sphingomyelin [extracellular] Closed in the default model.

3900. Transport of Sphingomyelin (D18:1/14:0), Vescicular Transport, EC 3.6.3.1
   Sm (D18:1/14:0), Sphingomyelin [extracellular] -> Sm (D18:1/14:0), Sphingomyelin [cytosol]
   Evidence: PMID 11581500, 10856719

3901. Transport of Sphingomyelin (D18:1/14:0), Active Transport, EC 3.6.3.44
   ATP [cytosol] + H2O [cytosol] + Sm (D18:1/14:0), Sphingomyelin [cytosol] -> ADP [cytosol] + H+ [cytosol] + Pi [cytosol] + Sm (D18:1/14:0), Sphingomyelin [extracellular]
   Genes: ABCB1 or ABCC1

3902. Transport of Sphingomyelin (D18:1/15:0)
   Sm (D18:1/15:0), Sphingomyelin [cytosol] -> Sm (D18:1/15:0), Sphingomyelin [extracellular] Closed in the default model.

3903. Transport of Sphingomyelin (D18:1/15:0), Vescicular Transport, EC 3.6.3.1
   Sm (D18:1/15:0), Sphingomyelin [extracellular] -> Sm (D18:1/15:0), Sphingomyelin [cytosol]
   Evidence: PMID 11581500, 10856719

3904. Transport of Sphingomyelin (D18:1/15:0), Active Transport, EC 3.6.3.44
   ATP [cytosol] + H2O [cytosol] + Sm (D18:1/15:0), Sphingomyelin [cytosol] -> ADP [cytosol] + H+ [cytosol] + Pi [cytosol] + Sm (D18:1/15:0), Sphingomyelin [extracellular]
   Genes: ABCB1 or ABCC1

3905. Transport of Sphingomyelin (D18:1/16:0)
   Sm (D18:1/16:0), Sphingomyelin [cytosol] -> Sm (D18:1/16:0), Sphingomyelin [extracellular] Closed in the default model.

3906. Transport of Sphingomyelin (D18:1/16:0), Vescicular Transport, EC 3.6.3.1
   Sm (D18:1/16:0), Sphingomyelin [extracellular] -> Sm (D18:1/16:0), Sphingomyelin [cytosol]
   Evidence: PMID 11581500, 10856719

3907. Transport of Sphingomyelin (D18:1/16:0), Active Transport, EC 3.6.3.44
   ATP [cytosol] + H2O [cytosol] + Sm (D18:1/16:0), Sphingomyelin [cytosol] -> ADP [cytosol] + H+ [cytosol] + Pi [cytosol] + Sm (D18:1/16:0), Sphingomyelin [extracellular]
   Genes: ABCB1 or ABCC1

3908. Transport of Sphingomyelin (D18:1/16:1)
   Sm (D18:1/16:1), Sphingomyelin [cytosol] -> Sm (D18:1/16:1), Sphingomyelin [extracellular] Closed in the default model.

3909. Transport of Sphingomyelin (D18:1/16:1), Vescicular Transport, EC 3.6.3.1
   Sm (D18:1/16:1), Sphingomyelin [extracellular] -> Sm (D18:1/16:1), Sphingomyelin [cytosol]
   Evidence: PMID 11581500, 10856719

3910. Transport of Sphingomyelin (D18:1/16:1), Active Transport, EC 3.6.3.44
   ATP [cytosol] + H2O [cytosol] + Sm (D18:1/16:1), Sphingomyelin [cytosol] -> ADP [cytosol] + H+ [cytosol] + Pi [cytosol] + Sm (D18:1/16:1), Sphingomyelin [extracellular]
   Genes: ABCB1 or ABCC1

3911. Transport of Sphingomyelin (D18:1/17:0), EC 2.3.1.13
   Sm (D18:1/17:0), Sphingomyelin [cytosol] -> Sm (D18:1/17:0), Sphingomyelin [extracellular] Closed in the default model.

3912. Transport of Sphingomyelin (D18:1/17:0), Vescicular, EC 3.6.3.1
   Sm (D18:1/17:0), Sphingomyelin [extracellular] -> Sm (D18:1/17:0), Sphingomyelin [cytosol]
   Evidence: PMID 11581500, 10856719

3913. Transport of Sphingomyelin (D18:1/17:0), Active, EC 3.6.3.44
   ATP [cytosol] + H2O [cytosol] + Sm (D18:1/17:0), Sphingomyelin [cytosol] -> ADP [cytosol] + H+ [cytosol] + Pi [cytosol] + Sm (D18:1/17:0), Sphingomyelin [extracellular]
   Genes: ABCB1 or ABCC1

3914. Transport of Sphingomyelin (D18:1/18:0)
   Sm (D18:1/18:0), Sphingomyelin [cytosol] -> Sm (D18:1/18:0), Sphingomyelin [extracellular] Closed in the default model.